GECKO model of TFA model of The Consensus Genome-Scale Metabolic Model of Yeast (SchubertP/DeleteriousGenes): Reactions with no subsystem (part 1 of 25)
Organism: Saccharomyces cerevisiae S288C
4794 reactions and 1145 genes.

reaction | equation | compartment | EC | gene rule | PMID
V_DRG_2MBACt: transformed Gibbs energy of reaction for 2MBACt | ∆rG' for R_2MBACt <=> ∆rG' forward coupling for R_2MBACt | cytoplasm | - | - | -
V_RHS_GC: RHS for TD C_GxC_ constraints | 999.99 ∆rG' forward coupling for R_23CAPPD + 999.99 ∆rG' forward coupling for R_2DHPtm + 999.99 ∆rG' reverse coupling for R_2DHPtm + 999.99 ∆rG' forward coupling for R_2DOXG6PP + 999.99 ∆rG' reverse coupling for R_2DOXG6PP + 999.99 ∆rG' forward coupling for R_2HP6MPMOm + 999.99 ∆rG' forward coupling for R_2MBACt + 999.99 ∆rG' forward coupling for R_2MBALDt + 999.99 ∆rG' reverse coupling for R_2MBALDt + 999.99 ∆rG' forward coupling for R_2MBALDtm + 999.99 ∆rG' reverse coupling for R_2MBALDtm + 999.99 ∆rG' forward coupling for R_2OBUTtm + 999.99 ∆rG' reverse coupling for R_2OBUTtm + 999.99 ∆rG' forward coupling for R_2OXOADPTm + 999.99 ∆rG' reverse coupling for R_2OXOADPTm + 999.99 ∆rG' forward coupling for R_2PGLYCt6 + 999.99 ∆rG' forward coupling for R_2PGt6 + 999.99 ∆rG' forward coupling for R_2PHETOHt + 999.99 ∆rG' reverse coupling for R_2PHETOHt + 999.99 ∆rG' forward coupling for R_2PHETOHtm + 999.99 ∆rG' reverse coupling for R_2PHETOHtm + 999.99 ∆rG' forward coupling for R_34HPPOR + 999.99 ∆rG' forward coupling for R_3C3HMPt + 999.99 ∆rG' reverse coupling for R_3C3HMPt + 999.99 ∆rG' forward coupling for R_3C3HMPtm + 999.99 ∆rG' reverse coupling for R_3C3HMPtm + 999.99 ∆rG' forward coupling for R_3C4MOPtm + 999.99 ∆rG' reverse coupling for R_3C4MOPtm + 999.99 ∆rG' forward coupling for R_3DH5HPBMTm + 999.99 ∆rG' forward coupling for R_3DH5HPBtm + 999.99 ∆rG' reverse coupling for R_3DH5HPBtm + 999.99 ∆rG' forward coupling for R_3GMPt6 + 999.99 ∆rG' forward coupling for R_3MBALDt + 999.99 ∆rG' reverse coupling for R_3MBALDt + 999.99 ∆rG' forward coupling for R_3MBALDtm + 999.99 ∆rG' reverse coupling for R_3MBALDtm + 999.99 ∆rG' forward coupling for R_3MBZALDH + 999.99 ∆rG' reverse coupling for R_3MBZALDH + 999.99 ∆rG' forward coupling for R_3MOPDC + 999.99 ∆rG' forward coupling for R_3MOPt + 999.99 ∆rG' reverse coupling for R_3MOPt + 999.99 ∆rG' forward coupling for R_3MOPtm + 999.99 ∆rG' reverse coupling for R_3MOPtm + 999.99 ∆rG' forward coupling for R_3NUCLE1 + 999.99 ∆rG' forward coupling for R_3NUCLE2 + 999.99 ∆rG' forward coupling for R_3NUCLE4 + 999.99 ∆rG' forward coupling for R_3OPHB5Hm + 999.99 ∆rG' forward coupling for R_3OPHB_5tm + 999.99 ∆rG' reverse coupling for R_3OPHB_5tm + 999.99 ∆rG' forward coupling for R_3UMPt6 + 999.99 ∆rG' forward coupling for R_4ABUTNtm + 999.99 ∆rG' reverse coupling for R_4ABUTNtm + 999.99 ∆rG' forward coupling for R_4ABZt + 999.99 ∆rG' reverse coupling for R_4ABZt + 999.99 ∆rG' forward coupling for R_4ABZtm + 999.99 ∆rG' reverse coupling for R_4ABZtm + 999.99 ∆rG' forward coupling for R_4H2OGLTtm + 999.99 ∆rG' reverse coupling for R_4H2OGLTtm + 999.99 ∆rG' forward coupling for R_4H2OGLTtp + 999.99 ∆rG' reverse coupling for R_4H2OGLTtp + 999.99 ∆rG' forward coupling for R_4HBZFm + 999.99 ∆rG' forward coupling for R_4HBZtm + 999.99 ∆rG' reverse coupling for R_4HBZtm + 999.99 ∆rG' forward coupling for R_4HTHRS + 999.99 ∆rG' forward coupling for R_4MOPDC + 999.99 ∆rG' forward coupling for R_5AOPt2 + 999.99 ∆rG' forward coupling for R_5AOPtm + 999.99 ∆rG' reverse coupling for R_5AOPtm + 999.99 ∆rG' forward coupling for R_5DGLCNR + 999.99 ∆rG' forward coupling for R_6PGCt6 + 999.99 ∆rG' forward coupling for R_8AONNt2 + 999.99 ∆rG' forward coupling for R_AACOAT + 999.99 ∆rG' forward coupling for R_AACTOOR + 999.99 ∆rG' forward coupling for R_AATA + 999.99 ∆rG' reverse coupling for R_AATA + 999.99 ∆rG' forward coupling for R_ABFPT + 999.99 ∆rG' forward coupling for R_ABTD + 999.99 ∆rG' forward coupling for R_ABTDG + 999.99 ∆rG' forward coupling for R_ABTt + 999.99 ∆rG' reverse coupling for R_ABTt + 999.99 ∆rG' forward coupling for R_ACACT1m + 999.99 ∆rG' reverse coupling for R_ACACT1m + 999.99 ∆rG' forward coupling for R_ACACT1r + 999.99 ∆rG' reverse coupling for R_ACACT1r + 999.99 ∆rG' forward coupling for R_ACACT1x + 999.99 ∆rG' forward coupling for R_ACACT3 + 999.99 ∆rG' forward coupling for R_ACACT4p + 999.99 ∆rG' forward coupling for R_ACACT6p + 999.99 ∆rG' forward coupling for R_ACACT7p + 999.99 ∆rG' forward coupling for R_ACACT8p + 999.99 ∆rG' forward coupling for R_ACALDCD + 999.99 ∆rG' forward coupling for R_ACALDt + 999.99 ∆rG' reverse coupling for R_ACALDt + 999.99 ∆rG' forward coupling for R_ACALDtm + 999.99 ∆rG' reverse coupling for R_ACALDtm + 999.99 ∆rG' forward coupling for R_ACCOAC + 999.99 ∆rG' forward coupling for R_ACCOACrm + 999.99 ∆rG' forward coupling for R_ACCOAtn + 999.99 ∆rG' reverse coupling for R_ACCOAtn + 999.99 ∆rG' forward coupling for R_ACGLUtd + 999.99 ∆rG' reverse coupling for R_ACGLUtd + 999.99 ∆rG' forward coupling for R_ACGLUtm + 999.99 ∆rG' reverse coupling for R_ACGLUtm + 999.99 ∆rG' forward coupling for R_ACGSm + 999.99 ∆rG' reverse coupling for R_ACGSm + 999.99 ∆rG' forward coupling for R_ACHLE2 + 999.99 ∆rG' forward coupling for R_ACN_a_m + 999.99 ∆rG' reverse coupling for R_ACN_a_m + 999.99 ∆rG' forward coupling for R_ACN_b_m + 999.99 ∆rG' reverse coupling for R_ACN_b_m + 999.99 ∆rG' forward coupling for R_ACOAHim + 999.99 ∆rG' forward coupling for R_ACOAO5p + 999.99 ∆rG' forward coupling for R_ACOAO6p + 999.99 ∆rG' forward coupling for R_ACOAO8p + 999.99 ∆rG' forward coupling for R_ACOAO9p + 999.99 ∆rG' forward coupling for R_ACONIs + 999.99 ∆rG' reverse coupling for R_ACONIs + 999.99 ∆rG' forward coupling for R_ACONT3m + 999.99 ∆rG' reverse coupling for R_ACONT3m + 999.99 ∆rG' forward coupling for R_ACONTa + 999.99 ∆rG' reverse coupling for R_ACONTa + 999.99 ∆rG' forward coupling for R_ACONTb + 999.99 ∆rG' reverse coupling for R_ACONTb + 999.99 ∆rG' forward coupling for R_ACONTm + 999.99 ∆rG' reverse coupling for R_ACONTm + 999.99 ∆rG' forward coupling for R_ACOTAim + 999.99 ∆rG' forward coupling for R_ACP1_FMN + 999.99 ∆rG' reverse coupling for R_ACP1_FMN + 999.99 ∆rG' forward coupling for R_ACP1e + 999.99 ∆rG' forward coupling for R_ACRNtm + 999.99 ∆rG' forward coupling for R_ACRNtp + 999.99 ∆rG' forward coupling for R_ACS + 999.99 ∆rG' forward coupling for R_ACSERtmi + 999.99 ∆rG' reverse coupling for R_ACSERtmi + 999.99 ∆rG' forward coupling for R_ACSm + 999.99 ∆rG' forward coupling for R_ACTD + 999.99 ∆rG' forward coupling for R_ACTNt2r + 999.99 ∆rG' reverse coupling for R_ACTNt2r + 999.99 ∆rG' forward coupling for R_ACtr + 999.99 ∆rG' reverse coupling for R_ACtr + 999.99 ∆rG' forward coupling for R_ADA + 999.99 ∆rG' forward coupling for R_ADCL + 999.99 ∆rG' forward coupling for R_ADCS + 999.99 ∆rG' forward coupling for R_ADD + 999.99 ∆rG' forward coupling for R_ADEt2 + 999.99 ∆rG' forward coupling for R_ADEtm + 999.99 ∆rG' reverse coupling for R_ADEtm + 999.99 ∆rG' forward coupling for R_ADK1 + 999.99 ∆rG' forward coupling for R_ADK1m + 999.99 ∆rG' forward coupling for R_ADK3m + 999.99 ∆rG' reverse coupling for R_ADK3m + 999.99 ∆rG' forward coupling for R_ADMDC + 999.99 ∆rG' forward coupling for R_ADNCYC + 999.99 ∆rG' forward coupling for R_ADNK1 + 999.99 ∆rG' forward coupling for R_ADNt2 + 999.99 ∆rG' forward coupling for R_ADPRIBt + 999.99 ∆rG' reverse coupling for R_ADPRIBt + 999.99 ∆rG' forward coupling for R_ADPT + 999.99 ∆rG' forward coupling for R_ADSK + 999.99 ∆rG' forward coupling for R_ADSL1r + 999.99 ∆rG' reverse coupling for R_ADSL1r + 999.99 ∆rG' forward coupling for R_ADSS + 999.99 ∆rG' forward coupling for R_AHCYStm + 999.99 ∆rG' reverse coupling for R_AHCYStm + 999.99 ∆rG' forward coupling for R_AHCi + 999.99 ∆rG' forward coupling for R_AHSERL + 999.99 ∆rG' forward coupling for R_AHSERL2 + 999.99 ∆rG' forward coupling for R_AKGCITtm + 999.99 ∆rG' reverse coupling for R_AKGCITtm + 999.99 ∆rG' forward coupling for R_AKGMAL + 999.99 ∆rG' reverse coupling for R_AKGMAL + 999.99 ∆rG' forward coupling for R_AKGMALtm + 999.99 ∆rG' forward coupling for R_AKGtp + 999.99 ∆rG' reverse coupling for R_AKGtp + 999.99 ∆rG' forward coupling for R_ALATA_L + 999.99 ∆rG' reverse coupling for R_ALATA_L + 999.99 ∆rG' forward coupling for R_ALATA_Lm + 999.99 ∆rG' reverse coupling for R_ALATA_Lm + 999.99 ∆rG' forward coupling for R_ALAt2r + 999.99 ∆rG' forward coupling for R_ALAtmi + 999.99 ∆rG' forward coupling for R_ALCD19y + 999.99 ∆rG' forward coupling for R_ALCD25xi + 999.99 ∆rG' forward coupling for R_ALCD25xim + 999.99 ∆rG' forward coupling for R_ALCD25yi + 999.99 ∆rG' forward coupling for R_ALCD2ir + 999.99 ∆rG' forward coupling for R_ALCD2irm + 999.99 ∆rG' forward coupling for R_ALCD2x + 999.99 ∆rG' forward coupling for R_ALDD19xr + 999.99 ∆rG' forward coupling for R_ALDD22x + 999.99 ∆rG' forward coupling for R_ALDD2x + 999.99 ∆rG' forward coupling for R_ALDD2xm + 999.99 ∆rG' forward coupling for R_ALDD2y + 999.99 ∆rG' forward coupling for R_ALDD2ym + 999.99 ∆rG' forward coupling for R_ALDD32 + 999.99 ∆rG' forward coupling for R_ALLTAHr + 999.99 ∆rG' reverse coupling for R_ALLTAHr + 999.99 ∆rG' forward coupling for R_ALLTN + 999.99 ∆rG' reverse coupling for R_ALLTN + 999.99 ∆rG' forward coupling for R_ALLTNti + 999.99 ∆rG' forward coupling for R_ALLTTti + 999.99 ∆rG' forward coupling for R_ALPHNH + 999.99 ∆rG' forward coupling for R_AMAOTr + 999.99 ∆rG' reverse coupling for R_AMAOTr + 999.99 ∆rG' forward coupling for R_AMETt2 + 999.99 ∆rG' forward coupling for R_AMETtm + 999.99 ∆rG' reverse coupling for R_AMETtm + 999.99 ∆rG' forward coupling for R_AMETtn + 999.99 ∆rG' reverse coupling for R_AMETtn + 999.99 ∆rG' forward coupling for R_AMID + 999.99 ∆rG' forward coupling for R_AMID2 + 999.99 ∆rG' reverse coupling for R_AMID2 + 999.99 ∆rG' forward coupling for R_AMID5 + 999.99 ∆rG' reverse coupling for R_AMID5 + 999.99 ∆rG' forward coupling for R_AMPDA + 999.99 ∆rG' forward coupling for R_AMPt6 + 999.99 ∆rG' forward coupling for R_AMPtn + 999.99 ∆rG' reverse coupling for R_AMPtn + 999.99 ∆rG' forward coupling for R_ANPRT + 999.99 ∆rG' forward coupling for R_ANS + 999.99 ∆rG' forward coupling for R_AOBUTDs + 999.99 ∆rG' forward coupling for R_ARAB1D1 + 999.99 ∆rG' forward coupling for R_ARAB1D2 + 999.99 ∆rG' forward coupling for R_ARABR + 999.99 ∆rG' forward coupling for R_ARAB_Dt + 999.99 ∆rG' reverse coupling for R_ARAB_Dt + 999.99 ∆rG' forward coupling for R_ARAB_Lt + 999.99 ∆rG' reverse coupling for R_ARAB_Lt + 999.99 ∆rG' forward coupling for R_ARGKr + 999.99 ∆rG' reverse coupling for R_ARGKr + 999.99 ∆rG' forward coupling for R_ARGN + 999.99 ∆rG' forward coupling for R_ARGPt6 + 999.99 ∆rG' forward coupling for R_ARGt2m + 999.99 ∆rG' forward coupling for R_ARGt2r + 999.99 ∆rG' forward coupling for R_ARGt6 + 999.99 ∆rG' forward coupling for R_ASAD + 999.99 ∆rG' forward coupling for R_ASNN + 999.99 ∆rG' forward coupling for R_ASNNe + 999.99 ∆rG' forward coupling for R_ASNS1 + 999.99 ∆rG' forward coupling for R_ASNt2r + 999.99 ∆rG' forward coupling for R_ASNt6 + 999.99 ∆rG' forward coupling for R_ASNt7 + 999.99 ∆rG' forward coupling for R_ASNtm + 999.99 ∆rG' forward coupling for R_ASPCT + 999.99 ∆rG' forward coupling for R_ASPGLU2m + 999.99 ∆rG' forward coupling for R_ASPGLUtp + 999.99 ∆rG' reverse coupling for R_ASPGLUtp + 999.99 ∆rG' forward coupling for R_ASPK + 999.99 ∆rG' forward coupling for R_ASPTA + 999.99 ∆rG' reverse coupling for R_ASPTA + 999.99 ∆rG' forward coupling for R_ASPTAm + 999.99 ∆rG' forward coupling for R_ASPTAp + 999.99 ∆rG' reverse coupling for R_ASPTAp + 999.99 ∆rG' forward coupling for R_ASPt2r + 999.99 ∆rG' forward coupling for R_ASPt7 + 999.99 ∆rG' forward coupling for R_ATHRDHr + 999.99 ∆rG' reverse coupling for R_ATHRDHr + 999.99 ∆rG' forward coupling for R_ATP2tp_H + 999.99 ∆rG' forward coupling for R_ATPHs + 999.99 ∆rG' forward coupling for R_ATPM + 999.99 ∆rG' forward coupling for R_ATPS + 999.99 ∆rG' forward coupling for R_ATPS3m + 999.99 ∆rG' reverse coupling for R_ATPS3m + 999.99 ∆rG' forward coupling for R_ATPtm + 999.99 ∆rG' reverse coupling for R_ATPtm + 999.99 ∆rG' forward coupling for R_ATPtn + 999.99 ∆rG' reverse coupling for R_ATPtn + 999.99 ∆rG' forward coupling for R_ATPtp_H + 999.99 ∆rG' forward coupling for R_BACCL + 999.99 ∆rG' forward coupling for R_BTDD_RR + 999.99 ∆rG' reverse coupling for R_BTDD_RR + 999.99 ∆rG' forward coupling for R_BTDt_RR + 999.99 ∆rG' reverse coupling for R_BTDt_RR + 999.99 ∆rG' forward coupling for R_BTNt2i + 999.99 ∆rG' forward coupling for R_BUTt + 999.99 ∆rG' reverse coupling for R_BUTt + 999.99 ∆rG' forward coupling for R_BZALDH + 999.99 ∆rG' reverse coupling for R_BZALDH + 999.99 ∆rG' forward coupling for R_C14STR + 999.99 ∆rG' forward coupling for R_C24STRer + 999.99 ∆rG' forward coupling for R_C8STI + 999.99 ∆rG' forward coupling for R_CAT + 999.99 ∆rG' forward coupling for R_CATp + 999.99 ∆rG' forward coupling for R_CBPS + 999.99 ∆rG' forward coupling for R_CDPPH + 999.99 ∆rG' forward coupling for R_CDPtn + 999.99 ∆rG' reverse coupling for R_CDPtn + 999.99 ∆rG' forward coupling for R_CHLPCTD + 999.99 ∆rG' forward coupling for R_CHLSTI + 999.99 ∆rG' forward coupling for R_CHLt2 + 999.99 ∆rG' forward coupling for R_CHOLK + 999.99 ∆rG' forward coupling for R_CHOLPtr + 999.99 ∆rG' reverse coupling for R_CHOLPtr + 999.99 ∆rG' forward coupling for R_CHOLtu + 999.99 ∆rG' reverse coupling for R_CHOLtu + 999.99 ∆rG' forward coupling for R_CHORM + 999.99 ∆rG' forward coupling for R_CHORS + 999.99 ∆rG' forward coupling for R_CHRPL + 999.99 ∆rG' forward coupling for R_CITRt2r + 999.99 ∆rG' forward coupling for R_CITtam + 999.99 ∆rG' reverse coupling for R_CITtam + 999.99 ∆rG' forward coupling for R_CITtap + 999.99 ∆rG' reverse coupling for R_CITtap + 999.99 ∆rG' forward coupling for R_CITtbm + 999.99 ∆rG' reverse coupling for R_CITtbm + 999.99 ∆rG' forward coupling for R_CITtcm + 999.99 ∆rG' reverse coupling for R_CITtcm + 999.99 ∆rG' forward coupling for R_CITtcp + 999.99 ∆rG' reverse coupling for R_CITtcp + 999.99 ∆rG' forward coupling for R_CMPN + 999.99 ∆rG' forward coupling for R_CMPt6 + 999.99 ∆rG' forward coupling for R_CO2t + 999.99 ∆rG' reverse coupling for R_CO2t + 999.99 ∆rG' forward coupling for R_CO2ter + 999.99 ∆rG' reverse coupling for R_CO2ter + 999.99 ∆rG' forward coupling for R_CO2tm + 999.99 ∆rG' reverse coupling for R_CO2tm + 999.99 ∆rG' forward coupling for R_CO2tn + 999.99 ∆rG' reverse coupling for R_CO2tn + 999.99 ∆rG' forward coupling for R_CO2tp + 999.99 ∆rG' reverse coupling for R_CO2tp + 999.99 ∆rG' forward coupling for R_COAtim + 999.99 ∆rG' forward coupling for R_COAtn + 999.99 ∆rG' reverse coupling for R_COAtn + 999.99 ∆rG' forward coupling for R_COAtp + 999.99 ∆rG' reverse coupling for R_COAtp + 999.99 ∆rG' forward coupling for R_COAtr + 999.99 ∆rG' reverse coupling for R_COAtr + 999.99 ∆rG' forward coupling for R_CRNCARtm + 999.99 ∆rG' forward coupling for R_CRNCARtp + 999.99 ∆rG' forward coupling for R_CRNt + 999.99 ∆rG' reverse coupling for R_CRNt + 999.99 ∆rG' forward coupling for R_CRNtim + 999.99 ∆rG' forward coupling for R_CRNtp + 999.99 ∆rG' forward coupling for R_CSNATm + 999.99 ∆rG' forward coupling for R_CSNATp + 999.99 ∆rG' forward coupling for R_CSNATr + 999.99 ∆rG' forward coupling for R_CSND + 999.99 ∆rG' forward coupling for R_CSNt2 + 999.99 ∆rG' forward coupling for R_CSm + 999.99 ∆rG' forward coupling for R_CSp + 999.99 ∆rG' forward coupling for R_CTPS1 + 999.99 ∆rG' forward coupling for R_CTPS2 + 999.99 ∆rG' forward coupling for R_CTPtm + 999.99 ∆rG' forward coupling for R_CYSS + 999.99 ∆rG' forward coupling for R_CYSS_m + 999.99 ∆rG' reverse coupling for R_CYSS_m + 999.99 ∆rG' forward coupling for R_CYSTGL + 999.99 ∆rG' forward coupling for R_CYSTL + 999.99 ∆rG' forward coupling for R_CYSTS + 999.99 ∆rG' forward coupling for R_CYSt2r + 999.99 ∆rG' forward coupling for R_CYTD + 999.99 ∆rG' forward coupling for R_CYTDK2 + 999.99 ∆rG' forward coupling for R_CYTDt2 + 999.99 ∆rG' forward coupling for R_CYTK1 + 999.99 ∆rG' forward coupling for R_CYTK2 + 999.99 ∆rG' reverse coupling for R_CYTK2 + 999.99 ∆rG' forward coupling for R_DADK + 999.99 ∆rG' reverse coupling for R_DADK + 999.99 ∆rG' forward coupling for R_DADNt4 + 999.99 ∆rG' forward coupling for R_DADPtn + 999.99 ∆rG' reverse coupling for R_DADPtn + 999.99 ∆rG' forward coupling for R_DATPHs + 999.99 ∆rG' forward coupling for R_DBTS + 999.99 ∆rG' reverse coupling for R_DBTS + 999.99 ∆rG' forward coupling for R_DCATDc + 999.99 ∆rG' reverse coupling for R_DCATDc + 999.99 ∆rG' forward coupling for R_DCDPtn + 999.99 ∆rG' reverse coupling for R_DCDPtn + 999.99 ∆rG' forward coupling for R_DCMPDA + 999.99 ∆rG' reverse coupling for R_DCMPDA + 999.99 ∆rG' forward coupling for R_DCTPD + 999.99 ∆rG' forward coupling for R_DCYTD + 999.99 ∆rG' forward coupling for R_DCYTt + 999.99 ∆rG' forward coupling for R_DGDPtn + 999.99 ∆rG' reverse coupling for R_DGDPtn + 999.99 ∆rG' forward coupling for R_DGK1 + 999.99 ∆rG' reverse coupling for R_DGK1 + 999.99 ∆rG' forward coupling for R_DGSNt + 999.99 ∆rG' forward coupling for R_DHAD1m + 999.99 ∆rG' forward coupling for R_DHAD2m + 999.99 ∆rG' forward coupling for R_DHAK + 999.99 ∆rG' forward coupling for R_DHAPtm + 999.99 ∆rG' reverse coupling for R_DHAPtm + 999.99 ∆rG' forward coupling for R_DHAt + 999.99 ∆rG' reverse coupling for R_DHAt + 999.99 ∆rG' forward coupling for R_DHFR + 999.99 ∆rG' forward coupling for R_DHFRim + 999.99 ∆rG' forward coupling for R_DHFS + 999.99 ∆rG' forward coupling for R_DHFtm + 999.99 ∆rG' reverse coupling for R_DHFtm + 999.99 ∆rG' forward coupling for R_DHORDfum + 999.99 ∆rG' forward coupling for R_DHORTS + 999.99 ∆rG' reverse coupling for R_DHORTS + 999.99 ∆rG' forward coupling for R_DHPTtm + 999.99 ∆rG' reverse coupling for R_DHPTtm + 999.99 ∆rG' forward coupling for R_DHQTi + 999.99 ∆rG' forward coupling for R_DIAT + 999.99 ∆rG' forward coupling for R_DNADtn + 999.99 ∆rG' reverse coupling for R_DNADtn + 999.99 ∆rG' forward coupling for R_DPGM + 999.99 ∆rG' reverse coupling for R_DPGM + 999.99 ∆rG' forward coupling for R_DPMVD + 999.99 ∆rG' forward coupling for R_DPR + 999.99 ∆rG' forward coupling for R_DRBK + 999.99 ∆rG' forward coupling for R_DRIBt + 999.99 ∆rG' reverse coupling for R_DRIBt + 999.99 ∆rG' forward coupling for R_DTMPK + 999.99 ∆rG' forward coupling for R_DTTPt + 999.99 ∆rG' reverse coupling for R_DTTPt + 999.99 ∆rG' forward coupling for R_DUDPtn + 999.99 ∆rG' reverse coupling for R_DUDPtn + 999.99 ∆rG' forward coupling for R_DUMPtn + 999.99 ∆rG' reverse coupling for R_DUMPtn + 999.99 ∆rG' forward coupling for R_DURIK1 + 999.99 ∆rG' forward coupling for R_DURIt + 999.99 ∆rG' forward coupling for R_DUTPDP + 999.99 ∆rG' forward coupling for R_D_LACt2 + 999.99 ∆rG' forward coupling for R_D_LACt2m + 999.99 ∆rG' reverse coupling for R_D_LACt2m + 999.99 ∆rG' forward coupling for R_D_LACtm + 999.99 ∆rG' forward coupling for R_E4Ptm + 999.99 ∆rG' reverse coupling for R_E4Ptm + 999.99 ∆rG' forward coupling for R_ECOAH6p + 999.99 ∆rG' forward coupling for R_ENO + 999.99 ∆rG' reverse coupling for R_ENO + 999.99 ∆rG' forward coupling for R_EPISTt + 999.99 ∆rG' reverse coupling for R_EPISTt + 999.99 ∆rG' forward coupling for R_ERGSTGLCT + 999.99 ∆rG' forward coupling for R_ERGSTt + 999.99 ∆rG' reverse coupling for R_ERGSTt + 999.99 ∆rG' forward coupling for R_ERGSTter + 999.99 ∆rG' reverse coupling for R_ERGSTter + 999.99 ∆rG' forward coupling for R_ERGTETROLter + 999.99 ∆rG' reverse coupling for R_ERGTETROLter + 999.99 ∆rG' forward coupling for R_ETHAK + 999.99 ∆rG' forward coupling for R_ETHAt + 999.99 ∆rG' reverse coupling for R_ETHAt + 999.99 ∆rG' forward coupling for R_ETOHt + 999.99 ∆rG' reverse coupling for R_ETOHt + 999.99 ∆rG' forward coupling for R_ETOHtm + 999.99 ∆rG' reverse coupling for R_ETOHtm + 999.99 ∆rG' forward coupling for R_FA100tp + 999.99 ∆rG' reverse coupling for R_FA100tp + 999.99 ∆rG' forward coupling for R_FA160COAabcp_1 + 999.99 ∆rG' forward coupling for R_FA160tp + 999.99 ∆rG' reverse coupling for R_FA160tp + 999.99 ∆rG' forward coupling for R_FA80tp + 999.99 ∆rG' reverse coupling for R_FA80tp + 999.99 ∆rG' forward coupling for R_FACOAL160p + 999.99 ∆rG' reverse coupling for R_FACOAL160p + 999.99 ∆rG' forward coupling for R_FACOAL80p + 999.99 ∆rG' reverse coupling for R_FACOAL80p + 999.99 ∆rG' forward coupling for R_FADH2tm + 999.99 ∆rG' forward coupling for R_FALDH + 999.99 ∆rG' forward coupling for R_FBA + 999.99 ∆rG' reverse coupling for R_FBA + 999.99 ∆rG' forward coupling for R_FBA2 + 999.99 ∆rG' reverse coupling for R_FBA2 + 999.99 ∆rG' forward coupling for R_FBA3 + 999.99 ∆rG' reverse coupling for R_FBA3 + 999.99 ∆rG' forward coupling for R_FBP + 999.99 ∆rG' forward coupling for R_FBP26 + 999.99 ∆rG' forward coupling for R_FDH + 999.99 ∆rG' forward coupling for R_FE2t + 999.99 ∆rG' forward coupling for R_FE2utm + 999.99 ∆rG' forward coupling for R_FECOSTt + 999.99 ∆rG' reverse coupling for R_FECOSTt + 999.99 ∆rG' forward coupling for R_FKYNH + 999.99 ∆rG' forward coupling for R_FMNAT + 999.99 ∆rG' forward coupling for R_FMNATm + 999.99 ∆rG' forward coupling for R_FMNRx + 999.99 ∆rG' forward coupling for R_FMNRx2 + 999.99 ∆rG' forward coupling for R_FORt + 999.99 ∆rG' reverse coupling for R_FORt + 999.99 ∆rG' forward coupling for R_FORtm + 999.99 ∆rG' forward coupling for R_FRD + 999.99 ∆rG' reverse coupling for R_FRD + 999.99 ∆rG' forward coupling for R_FRDPtm + 999.99 ∆rG' reverse coupling for R_FRDPtm + 999.99 ∆rG' forward coupling for R_FRDm + 999.99 ∆rG' reverse coupling for R_FRDm + 999.99 ∆rG' forward coupling for R_FRDxm + 999.99 ∆rG' forward coupling for R_FRTT + 999.99 ∆rG' forward coupling for R_FRUK + 999.99 ∆rG' forward coupling for R_FRUt2 + 999.99 ∆rG' forward coupling for R_FTHFI + 999.99 ∆rG' forward coupling for R_FTHFLi + 999.99 ∆rG' reverse coupling for R_FTHFLi + 999.99 ∆rG' forward coupling for R_FTHFLmi + 999.99 ∆rG' reverse coupling for R_FTHFLmi + 999.99 ∆rG' forward coupling for R_FUM + 999.99 ∆rG' reverse coupling for R_FUM + 999.99 ∆rG' forward coupling for R_FUMAC + 999.99 ∆rG' forward coupling for R_FUMm + 999.99 ∆rG' reverse coupling for R_FUMm + 999.99 ∆rG' forward coupling for R_FUMtr + 999.99 ∆rG' reverse coupling for R_FUMtr + 999.99 ∆rG' forward coupling for R_G3PCt + 999.99 ∆rG' reverse coupling for R_G3PCt + 999.99 ∆rG' forward coupling for R_G3PD1ir + 999.99 ∆rG' forward coupling for R_G3PD1irm + 999.99 ∆rG' forward coupling for R_G3PDm + 999.99 ∆rG' forward coupling for R_G3PIt + 999.99 ∆rG' reverse coupling for R_G3PIt + 999.99 ∆rG' forward coupling for R_G3PT + 999.99 ∆rG' forward coupling for R_G6PI_1 + 999.99 ∆rG' reverse coupling for R_G6PI_1 + 999.99 ∆rG' forward coupling for R_GALK2 + 999.99 ∆rG' forward coupling for R_GALKr + 999.99 ∆rG' forward coupling for R_GALT + 999.99 ∆rG' forward coupling for R_GALUi + 999.99 ∆rG' reverse coupling for R_GALUi + 999.99 ∆rG' forward coupling for R_GALt2 + 999.99 ∆rG' forward coupling for R_GAMt1r + 999.99 ∆rG' reverse coupling for R_GAMt1r + 999.99 ∆rG' forward coupling for R_GAPD + 999.99 ∆rG' reverse coupling for R_GAPD + 999.99 ∆rG' forward coupling for R_GCALDt + 999.99 ∆rG' reverse coupling for R_GCALDt + 999.99 ∆rG' forward coupling for R_GCALDtm + 999.99 ∆rG' reverse coupling for R_GCALDtm + 999.99 ∆rG' forward coupling for R_GDPtg + 999.99 ∆rG' reverse coupling for R_GDPtg + 999.99 ∆rG' forward coupling for R_GDPtn + 999.99 ∆rG' reverse coupling for R_GDPtn + 999.99 ∆rG' forward coupling for R_GGCLUT2 + 999.99 ∆rG' forward coupling for R_GK1 + 999.99 ∆rG' forward coupling for R_GK2 + 999.99 ∆rG' reverse coupling for R_GK2 + 999.99 ∆rG' forward coupling for R_GLCt1 + 999.99 ∆rG' forward coupling for R_GLCtv + 999.99 ∆rG' reverse coupling for R_GLCtv + 999.99 ∆rG' forward coupling for R_GLNS + 999.99 ∆rG' forward coupling for R_GLNt2r + 999.99 ∆rG' forward coupling for R_GLNt6 + 999.99 ∆rG' forward coupling for R_GLNt7 + 999.99 ∆rG' forward coupling for R_GLNtm + 999.99 ∆rG' reverse coupling for R_GLNtm + 999.99 ∆rG' forward coupling for R_GLUDxi + 999.99 ∆rG' forward coupling for R_GLUDy + 999.99 ∆rG' forward coupling for R_GLUKA + 999.99 ∆rG' forward coupling for R_GLUK_syn + 999.99 ∆rG' forward coupling for R_GLUN + 999.99 ∆rG' forward coupling for R_GLUPRT + 999.99 ∆rG' forward coupling for R_GLUSx + 999.99 ∆rG' forward coupling for R_GLUt2r + 999.99 ∆rG' forward coupling for R_GLUt7 + 999.99 ∆rG' forward coupling for R_GLUtm + 999.99 ∆rG' forward coupling for R_GLXt + 999.99 ∆rG' reverse coupling for R_GLXt + 999.99 ∆rG' forward coupling for R_GLXtp + 999.99 ∆rG' reverse coupling for R_GLXtp + 999.99 ∆rG' forward coupling for R_GLYALDDr + 999.99 ∆rG' reverse coupling for R_GLYALDDr + 999.99 ∆rG' forward coupling for R_GLYC3Ptm + 999.99 ∆rG' reverse coupling for R_GLYC3Ptm + 999.99 ∆rG' forward coupling for R_GLYCDy + 999.99 ∆rG' forward coupling for R_GLYCLTDx + 999.99 ∆rG' reverse coupling for R_GLYCLTDx + 999.99 ∆rG' forward coupling for R_GLYCt + 999.99 ∆rG' forward coupling for R_GLYCt2 + 999.99 ∆rG' forward coupling for R_GLYK + 999.99 ∆rG' forward coupling for R_GLYOX + 999.99 ∆rG' forward coupling for R_GLYOX3 + 999.99 ∆rG' reverse coupling for R_GLYOX3 + 999.99 ∆rG' forward coupling for R_GLYOXm + 999.99 ∆rG' forward coupling for R_GMPS2 + 999.99 ∆rG' forward coupling for R_GMPt6 + 999.99 ∆rG' forward coupling for R_GND + 999.99 ∆rG' forward coupling for R_GNK + 999.99 ∆rG' reverse coupling for R_GNK + 999.99 ∆rG' forward coupling for R_GPDDA1 + 999.99 ∆rG' forward coupling for R_GRTT + 999.99 ∆rG' forward coupling for R_GSNK + 999.99 ∆rG' forward coupling for R_GSNt + 999.99 ∆rG' forward coupling for R_GSNtm + 999.99 ∆rG' forward coupling for R_GTHDH + 999.99 ∆rG' reverse coupling for R_GTHDH + 999.99 ∆rG' forward coupling for R_GTHOXti + 999.99 ∆rG' forward coupling for R_GTHOm + 999.99 ∆rG' forward coupling for R_GTHOr + 999.99 ∆rG' forward coupling for R_GTHPi + 999.99 ∆rG' forward coupling for R_GTHPm + 999.99 ∆rG' forward coupling for R_GTHRDH_syn + 999.99 ∆rG' forward coupling for R_GTHRDt2 + 999.99 ∆rG' forward coupling for R_GTPCI + 999.99 ∆rG' forward coupling for R_GTPt2m + 999.99 ∆rG' forward coupling for R_GUAPRT + 999.99 ∆rG' forward coupling for R_GUAt2r + 999.99 ∆rG' forward coupling for R_GUAtm + 999.99 ∆rG' reverse coupling for R_GUAtm + 999.99 ∆rG' forward coupling for R_H2O2tn + 999.99 ∆rG' reverse coupling for R_H2O2tn + 999.99 ∆rG' forward coupling for R_HACD6p + 999.99 ∆rG' forward coupling for R_HACNHm + 999.99 ∆rG' reverse coupling for R_HACNHm + 999.99 ∆rG' forward coupling for R_HCO3E + 999.99 ∆rG' reverse coupling for R_HCO3E + 999.99 ∆rG' forward coupling for R_HCO3Ee + 999.99 ∆rG' reverse coupling for R_HCO3Ee + 999.99 ∆rG' forward coupling for R_HCO3Em + 999.99 ∆rG' reverse coupling for R_HCO3Em + 999.99 ∆rG' forward coupling for R_HCO3En + 999.99 ∆rG' reverse coupling for R_HCO3En + 999.99 ∆rG' forward coupling for R_HCO3tn + 999.99 ∆rG' reverse coupling for R_HCO3tn + 999.99 ∆rG' forward coupling for R_HCYSMT + 999.99 ∆rG' forward coupling for R_HDCAt + 999.99 ∆rG' reverse coupling for R_HDCAt + 999.99 ∆rG' forward coupling for R_HEX1 + 999.99 ∆rG' forward coupling for R_HEX4 + 999.99 ∆rG' forward coupling for R_HEX7 + 999.99 ∆rG' forward coupling for R_HGNTOR + 999.99 ∆rG' forward coupling for R_HISTD + 999.99 ∆rG' forward coupling for R_HISTP + 999.99 ∆rG' forward coupling for R_HISt2r + 999.99 ∆rG' forward coupling for R_HISt6 + 999.99 ∆rG' forward coupling for R_HIStm + 999.99 ∆rG' forward coupling for R_HKYNH + 999.99 ∆rG' forward coupling for R_HMGCOAR + 999.99 ∆rG' forward coupling for R_HMGCOASm + 999.99 ∆rG' forward coupling for R_HMGCOAtm + 999.99 ∆rG' reverse coupling for R_HMGCOAtm + 999.99 ∆rG' forward coupling for R_HMPK1 + 999.99 ∆rG' forward coupling for R_HMR_1095 + 999.99 ∆rG' reverse coupling for R_HMR_1095 + 999.99 ∆rG' forward coupling for R_HMR_1509 + 999.99 ∆rG' forward coupling for R_HMR_3075 + 999.99 ∆rG' forward coupling for R_HMR_3076 + 999.99 ∆rG' forward coupling for R_HMR_3098 + 999.99 ∆rG' forward coupling for R_HMR_3102 + 999.99 ∆rG' forward coupling for R_HOMtex + 999.99 ∆rG' reverse coupling for R_HOMtex + 999.99 ∆rG' forward coupling for R_HSDxi + 999.99 ∆rG' forward coupling for R_HSDy + 999.99 ∆rG' forward coupling for R_HSERTA + 999.99 ∆rG' forward coupling for R_HSK + 999.99 ∆rG' forward coupling for R_HXAt2 + 999.99 ∆rG' reverse coupling for R_HXAt2 + 999.99 ∆rG' forward coupling for R_HXAt3 + 999.99 ∆rG' reverse coupling for R_HXAt3 + 999.99 ∆rG' forward coupling for R_HXCOAx + 999.99 ∆rG' forward coupling for R_HXPRT + 999.99 ∆rG' forward coupling for R_HYPOE + 999.99 ∆rG' forward coupling for R_HYXNt + 999.99 ∆rG' reverse coupling for R_HYXNt + 999.99 ∆rG' forward coupling for R_Ht + 999.99 ∆rG' forward coupling for R_Htg + 999.99 ∆rG' reverse coupling for R_Htg + 999.99 ∆rG' forward coupling for R_Htm + 999.99 ∆rG' forward coupling for R_Htr + 999.99 ∆rG' reverse coupling for R_Htr + 999.99 ∆rG' forward coupling for R_Htv + 999.99 ∆rG' reverse coupling for R_Htv + 999.99 ∆rG' forward coupling for R_Htx + 999.99 ∆rG' reverse coupling for R_Htx + 999.99 ∆rG' forward coupling for R_IAMACt + 999.99 ∆rG' forward coupling for R_IBUTACt + 999.99 ∆rG' forward coupling for R_IBUTOHt + 999.99 ∆rG' reverse coupling for R_IBUTOHt + 999.99 ∆rG' forward coupling for R_IBUTOHtm + 999.99 ∆rG' reverse coupling for R_IBUTOHtm + 999.99 ∆rG' forward coupling for R_ICDHxm + 999.99 ∆rG' forward coupling for R_ICDHym + 999.99 ∆rG' forward coupling for R_ICDHyp + 999.99 ∆rG' forward coupling for R_ICDHyr + 999.99 ∆rG' reverse coupling for R_ICDHyr + 999.99 ∆rG' forward coupling for R_ICL + 999.99 ∆rG' forward coupling for R_IDPA + 999.99 ∆rG' forward coupling for R_IGPS + 999.99 ∆rG' forward coupling for R_ILETA + 999.99 ∆rG' reverse coupling for R_ILETA + 999.99 ∆rG' forward coupling for R_ILETAm + 999.99 ∆rG' reverse coupling for R_ILETAm + 999.99 ∆rG' forward coupling for R_ILEt2r + 999.99 ∆rG' forward coupling for R_ILEt6 + 999.99 ∆rG' forward coupling for R_ILEt7 + 999.99 ∆rG' forward coupling for R_ILEtm + 999.99 ∆rG' forward coupling for R_IMPD + 999.99 ∆rG' forward coupling for R_IND3ACtm + 999.99 ∆rG' reverse coupling for R_IND3ACtm + 999.99 ∆rG' forward coupling for R_IND3ETHt + 999.99 ∆rG' reverse coupling for R_IND3ETHt + 999.99 ∆rG' forward coupling for